AGORA2 Campylobacter jejuni str NCCP No 15742: Propanoate metabolism
Organism: Campylobacter jejuni str NCCP No 15742
8 reactions and 12 genes.

1. 2-Hydroxybutyrate:NAD+ Oxidoreductase (2HBO), EC 1.1.1.27
   2-Hydroxybutyrate + NAD+ <-> 2-Oxobutanoate + H+ + NADH  (cytosol)
   Genes: H463_RS0105730 or WP_002859260.1
   Rhea 36374; KEGG R01000; MetaNetX MNXR94796

2. ATP:branched-chain-fatty-acid 1-phosphotransferase (BFAPT)
   ATP + H+ + Isobutyrate, 2-Methylpropanoate <-> 2-Methylpropanoyl phosphate + ADP  (cytosol)
   Genes: WP_002867698.1

3. 2-methylcitrate dehydratase (MCITD), EC 4.2.1.79
   2-methylcitrate(3-) -> (Z)-but-2-ene-1,2,3-tricarboxylate + H2O  (cytosol)
   Genes: WP_020247109.1
   MetaNetX MNXR33677

4. 3-Oxopropanoate:NADP+ oxidoreductase (decarboxylating, CoA-acetylating) (MMSAD5)
   CoA + 3-oxopropanoate + NADP+ <-> H+ + Malonyl-CoA + NADPH  (cytosol)
   Genes: H463_RS0105080 or WP_020247012.1
   MetaNetX MNXR8994

5. Malonyl CoA pyruvate carboxytransferase (MALCOAPYRCT)
   Malonyl-CoA + Pyruvate <-> Acetyl-CoA + Oxaloacetate  (cytosol)
   Genes: H463_RS0105450 or WP_002888326.1
   MetaNetX MNXR14578

6. S 2 Methyl 3 oxopropanoyl CoA pyruvate carboxyltransferase (PYRCT)
   (S)-methylmalonyl-CoA(5-) + Pyruvate <-> Oxaloacetate + Propanoyl-CoA  (cytosol)
   Genes: WP_002888326.1 or H463_RS0105450
   MetaNetX MNXR84576

7. Phosphate acetyltransferase (PTA2), EC 2.3.1.8
   phosphate + Propanoyl-CoA -> CoA + Propanoyl phosphate  (cytosol)
   Genes: H463_RS0103385 or WP_002888179.1
   MetaNetX MNXR4501

8. Propionate kinase (PPAKr), EC 2.7.2.1
   ADP + Propanoyl phosphate <-> ATP + Propionate  (cytosol)
   Genes: WP_020246931.1 or H463_RS0103390
   MetaNetX MNXR4375

Genes: H463_RS0105730, WP_002859260.1, WP_002867698.1, H463_RS0105450, WP_002888326.1, WP_020247109.1, H463_RS0105080, WP_020247012.1, WP_020246931.1, H463_RS0103390, H463_RS0103385, WP_002888179.1